One subsystem of Path2Models BMID000000141951, a genome-scale metabolic model of Lactobacillus plantarum (strain ATCC BAA-793 / NCIMB 8826 / WCFS1): 23 reactions and 33 genes.
The model assigns no subsystems; reactions are grouped by the KEGG pathway of their KEGG reaction, so a group may be only a fragment of its pathway. Arrows are two-way because the pipeline did not curate directions.

1. alpha-D-Glucose 6-phosphate ketol-isomerase, EC 5.3.1.9
   beta-D-fructofuranose 6-phosphate(2-) <-> alpha-D-glucose 6-phosphate(2-)  (intracellular)
   Genes: lp_2502

2. alpha-D-Glucose 1-phosphate 1,6-phosphomutase, EC 5.4.2.10, 5.4.2.2, 5.4.2.5, 5.4.2.6, 5.4.2.8
   alpha-D-glucose 6-phosphate(2-) <-> alpha-D-glucose 1-phosphate(2-)  (intracellular)
   Genes: lp_0764

3. UTP:alpha-D-glucose-1-phosphate uridylyltransferase, EC 2.7.7.9
   H(+) + diphosphate(3-) + UDP-D-glucose(2-) <-> H(+) + UTP (3-) + alpha-D-glucose 1-phosphate(2-)  (intracellular)
   Genes: lp_0757

4. ATP:alpha-D-glucose-1-phosphate adenylyltransferase, EC 2.7.7.27
   H(+) + ATP + alpha-D-glucose 1-phosphate(2-) <-> diphosphate(3-) + ADP-D-glucose  (intracellular)
   Genes: lp_0021 or lp_0022

5. ADP-glucose:1,4-alpha-D-glucan 4-alpha-D-glucosyltransferase, EC 2.4.1.21
   linear maltodextrin + ADP <-> ADP-D-glucose + linear maltodextrin  (intracellular)
   Genes: lp_0023

6. 1,4-alpha-D-Glucan:1,4-alpha-D-glucan 6-alpha-D-(1,4-alpha-D-glucano)-transferase, EC 2.4.1.18
   linear maltodextrin <-> starch  (intracellular)
   Genes: lp_0020

7. 1,4-alpha-D-Glucan glucanohydrolase, EC 3.2.1.1
   starch <-> starch + H2O  (intracellular)
   Genes: lp_0025 or lp_0179

8. 1,4-alpha-D-Glucan:orthophosphate alpha-D-glucosyltransferase, EC 2.4.1.1
   linear maltodextrin + alpha-D-glucose 1-phosphate(2-) <-> starch + phosphate  (intracellular)
   Genes: lp_0024

9. 1,4-alpha-D-Glucan glucohydrolase, EC 3.2.1.10, 3.2.1.3
   starch + H2O <-> starch + alpha-D-glucose  (intracellular)
   Genes: lp_3627

10. ATP:alpha-D-glucose 6-phosphotransferase, EC 2.7.1.1, 2.7.1.2
   H(+) + alpha-D-glucose 6-phosphate(2-) + ADP <-> ATP + alpha-D-glucose  (intracellular)
   Genes: lp_1573

11. sucrose alpha-glucohydrolase, EC 3.2.1.20, 3.2.1.21, 3.2.1.22, 3.2.1.26, 3.2.1.48
   sucrose + H2O <-> beta-D-fructofuranose + alpha-D-glucose  (intracellular)
   Genes: lp_0174 or lp_0189 or lp_0193 or lp_3220 or lp_3534 or lp_3627 or lp_0187

12. maltose glucohydrolase, EC 3.2.1.20
   maltose + H2O <-> 2 alpha-D-glucose  (intracellular)
   Genes: lp_0174 or lp_0189 or lp_0193 or lp_3220 or lp_3534 or lp_3627

13. Isomaltose 6-alpha-D-glucanohydrolase, EC 3.2.1.10, 3.2.1.21
   H2O + isomaltose <-> D-glucopyranose + alpha-D-glucose  (intracellular)
   Genes: lp_3627

14. alpha-D-Glucose 6-phosphate phosphohydrolase, EC 3.1.3.9
   H2O + alpha-D-glucose 6-phosphate(2-) <-> phosphate + alpha-D-glucose  (intracellular)
   Genes: lp_1573

15. alpha,alpha-Trehalose-6-phosphate phosphoglucohydrolase, EC 3.2.1.122, 3.2.1.93
   H2O + alpha,alpha-trehalose 6-phosphate(2-) <-> D-glucopyranose + beta-D-glucose 6-phosphate(2-)  (intracellular)
   Genes: lp_0263

16. beta-D-Glucose 1-phosphate 1,6-phosphomutase, EC 5.4.2.6
   beta-D-glucose 1-phosphate(2-) <-> beta-D-glucose 6-phosphate(2-)  (intracellular)
   Genes: lp_0027 or lp_0066

17. Maltose:phosphate 1-beta-D-glucosyltransferase, EC 2.4.1.8
   maltose + phosphate <-> D-glucopyranose + beta-D-glucose 1-phosphate(2-)  (intracellular)
   Genes: lp_0028 or lp_0181 or lp_1730 or lp_3530

18. 1,4-alpha-D-Glucan:1,4-alpha-D-glucan 4-alpha-D-glycosyltransferase, EC 2.4.1.25
   maltose <-> D-glucopyranose + linear maltodextrin  (intracellular)
   Genes: lp_0174 or lp_0189 or lp_0193 or lp_3220 or lp_3534 or lp_3627

19. ATP:D-fructose 6-phosphotransferase, EC 2.7.1.1, 2.7.1.4
   H(+) + ADP + beta-D-fructofuranose 6-phosphate(2-) <-> beta-D-fructofuranose + ATP  (intracellular)
   Genes: lp_0184 or lp_3637

20. Sucrose 6-phosphate fructohydrolase, EC 3.2.1.26, 3.2.1.-
   H2O + Sucrose 6-phosphate <-> beta-D-fructofuranose + alpha-D-glucose 6-phosphate(2-)  (intracellular)
   Genes: lp_0187

21. protein-Npi-phospho-L-histidine:sugar phosphotransferase, EC 2.7.1.69
   2 H(+) + Sucrose 6-phosphate + Protein histidine <-> sucrose + Protein N(pi)-phospho-L-histidine  (intracellular)
   Genes: lp_0185 or lp_3219 or lp_3522

22. R02780, EC 2.7.1.69
   2 H(+) + alpha,alpha-trehalose 6-phosphate(2-) + Protein histidine <-> alpha,alpha-trehalose + Protein N(pi)-phospho-L-histidine  (intracellular)
   Genes: lp_0884 or lp_3008 or lp_3520

23. Protein-N(pai)-phosphohistidine:sugar N(pai)-phosphotransferase, EC 2.7.1.69
   2 H(+) + maltose 6'-phosphate(2-) + Protein histidine <-> maltose + Protein N(pi)-phospho-L-histidine  (intracellular)
   Genes: lp_0884 or lp_3008 or lp_3520

Genes: lp_2502, lp_0764, lp_1573, lp_0757, lp_0184, lp_3637, lp_0187, lp_0174, lp_0189, lp_0193, lp_3220, lp_3534, lp_3627, lp_0185, lp_3219, lp_3522, lp_0021, lp_0022, lp_0020, lp_0263, lp_0027, lp_0066, lp_0028, lp_0181, lp_1730, lp_3530, lp_0025, lp_0179, lp_0024, lp_0023, lp_0884, lp_3008, lp_3520

Subsystem: Starch and sucrose metabolism